streptorubin B biosynthesis in an organism or community that the file does not name
Subsystem of bsubtilis (hollowjellyfish0405/GEM-Analysis-gapseq-AlphaGEM-Zebrafish), a genome-scale metabolic model of an organism or community that the file does not name. It holds 58 reactions and 22 genes.

- H+ + NADH + (2E)-Dodecenoyl-[acp] -> NAD + Dodecanoyl-ACP in the cytosol. Dodecanoyl-[acyl-carrier protein]:malonyl-CoA C-acyltransferase(decarboxylating, oxoacyl- and enoyl-reducing) (EC 2.3.1.86), encoded by sp_O07610_O07610 or sp_O31826_O31826 or sp_P23971_P23971 or sp_P94547_P94547 or sp_P96575_P96575 or sp_P54616_P54616.
- H+ + Dodecanoyl-ACP + Malonyl-acyl-carrierprotein- -> CO2 + 3-oxotetradecanoyl-acp + ACP in the cytosol. dodecanoyl-[acyl-carrier-protein]:malonyl-[acyl-carrier-protein] C-acyltransferase (decarboxylating) (EC 2.3.1.180), encoded by sp_O07610_O07610 or sp_O31826_O31826 or sp_P23971_P23971 or sp_P94547_P94547 or sp_P96575_P96575 or sp_O07600_O07600 or sp_O34340_O34340 or sp_O34746_O34746.
- NADP + HMA <-> H+ + NADPH + 3-oxotetradecanoyl-acp in the cytosol. (3R)-3-Hydroxytetradecanoyl-[acyl-carrier-protein]:NADP+ oxidoreductase (EC 2.3.1.86), encoded by sp_O07610_O07610 or sp_O31826_O31826 or sp_P23971_P23971 or sp_P94547_P94547 or sp_P96575_P96575 or sp_P51831_P51831.
- Acetyl-CoA + ACP <-> CoA + Acetyl-ACP in the cytosol. acetyl-CoA:[acyl-carrier-protein] S-acetyltransferase (EC 2.3.1.38), encoded by ((sp_O07610_O07610 or sp_O31826_O31826 or sp_P23971_P23971 or sp_P94547_P94547 or sp_P96575_P96575) and (sp_O31782_O31782 or sp_O31827_O31827 or sp_P40806_P40806 or sp_Q08787_Q08787) and (sp_P27206_P27206 or sp_P39845_P39845 or sp_P39846_P39846 or sp_P39847_P39847 or sp_P45745_P45745 or sp_P94459_P94459 or sp_Q04747_Q04747)) or sp_O07600_O07600 or sp_O34746_O34746.
- H+ + Malonyl-acyl-carrierprotein- + Acetyl-ACP -> CO2 + Acetoacetyl-ACP + ACP in the cytosol. Acyl-[acyl-carrier-protein]:malonyl-[acyl-carrier-protein] C-acyltransferase (decarboxylating) (EC 2.3.1.180), encoded by sp_O07610_O07610 or sp_O31826_O31826 or sp_P23971_P23971 or sp_P94547_P94547 or sp_P96575_P96575 or sp_O07600_O07600 or sp_O34340_O34340 or sp_O34746_O34746.
- NADP + (R)-3-Hydroxybutanoyl-[acyl-carrier protein] <-> H+ + NADPH + Acetoacetyl-ACP in the cytosol. (3R)-3-Hydroxybutanoyl-[acyl-carrier protein]:NADP+ oxidoreductase (EC 2.3.1.86), encoded by sp_O07610_O07610 or sp_O31826_O31826 or sp_P23971_P23971 or sp_P94547_P94547 or sp_P96575_P96575 or sp_P51831_P51831.
- (R)-3-Hydroxybutanoyl-[acyl-carrier protein] -> H2O + But-2-enoyl-[acyl-carrier protein] in the cytosol. (3R)-3-Hydroxybutanoyl-[acyl-carrier-protein] hydro-lyase (EC 4.2.1.59, 4.2.1.58, 4.2.1.60, 4.2.1.61), encoded by sp_P94584_P94584.
- H+ + NADH + But-2-enoyl-[acyl-carrier protein] -> NAD + Butyryl-ACP in the cytosol. Butyryl-[acyl-carrier protein]:malonyl-CoA C-acyltransferase(decarboxylating, oxoacyl- and enoyl-reducing) (EC 2.3.1.86), encoded by sp_O07610_O07610 or sp_O31826_O31826 or sp_P23971_P23971 or sp_P94547_P94547 or sp_P96575_P96575 or sp_P54616_P54616.
- H+ + Butyryl-ACP + Malonyl-acyl-carrierprotein- -> CO2 + 3-Oxohexanoyl-[acp] + ACP in the cytosol. butyryl-[acyl-carrier protein]:malonyl-[acyl-carrier-protein] C-acyltransferase (decarboxylating) (EC 2.3.1.180), encoded by sp_O07610_O07610 or sp_O31826_O31826 or sp_P23971_P23971 or sp_P94547_P94547 or sp_P96575_P96575 or sp_O07600_O07600 or sp_O34340_O34340 or sp_O34746_O34746.
- NADP + D-3-Hydroxyhexanoyl-[acp] <-> H+ + NADPH + 3-Oxohexanoyl-[acp] in the cytosol. (3R)-3-Hydroxyhexanoyl-[acyl-carrier-protein]:NADP+ oxidoreductase (EC 2.3.1.86), encoded by sp_O07610_O07610 or sp_O31826_O31826 or sp_P23971_P23971 or sp_P94547_P94547 or sp_P96575_P96575 or sp_P51831_P51831.
- (R)-3-Hydroxyacyl-[acyl-carrier protein] <-> H2O + But-2-enoyl-[acyl-carrier protein] in the cytosol. 3-hydroxyacyl-[acyl-carrier-protein] dehydratase (n-C4:0) (EC 4.2.1.59, 4.2.1.58, 4.2.1.60, 4.2.1.61), encoded by sp_P94584_P94584.
- D-3-Hydroxyhexanoyl-[acp] <-> H2O + (2E)-Hexenoyl-[acp] in the cytosol. (3R)-3-Hydroxybutanoyl-[acyl-carrier-protein] hydro-lyase (EC 2.3.1.86), encoded by sp_O07610_O07610 or sp_O31826_O31826 or sp_P23971_P23971 or sp_P94547_P94547 or sp_P96575_P96575 or sp_P94584_P94584.
- H+ + NADH + (2E)-Hexenoyl-[acp] -> NAD + Hexanoyl-ACP in the cytosol. Hexanoyl-[acyl-carrier protein]:malonyl-CoA C-acyltransferase(decarboxylating, oxoacyl- and enoyl-reducing) (EC 2.3.1.86), encoded by sp_O07610_O07610 or sp_O31826_O31826 or sp_P23971_P23971 or sp_P94547_P94547 or sp_P96575_P96575 or sp_P54616_P54616.
- H+ + Hexanoyl-ACP + Malonyl-acyl-carrierprotein- -> CO2 + 3-oxooctanoyl-acp + ACP in the cytosol. hexanoyl-[acyl-carrier protein]:malonyl-[acyl-carrier-protein] C-acyltransferase (decarboxylating) (EC 2.3.1.180), encoded by sp_O07610_O07610 or sp_O31826_O31826 or sp_P23971_P23971 or sp_P94547_P94547 or sp_P96575_P96575 or sp_O07600_O07600 or sp_O34340_O34340 or sp_O34746_O34746.
- NADP + (R)-3-Hydroxyoctanoyl-[acyl-carrier protein] <-> H+ + NADPH + 3-oxooctanoyl-acp in the cytosol. (3R)-3-Hydroxyoctanoyl-[acyl-carrier-protein]:NADP+ oxidoreductase (EC 2.3.1.86), encoded by sp_O07610_O07610 or sp_O31826_O31826 or sp_P23971_P23971 or sp_P94547_P94547 or sp_P96575_P96575 or sp_P51831_P51831.
- R-3-hydroxypalmitoyl-acyl-carrierprotein- <-> H2O + (2E)-Hexadecenoyl-[acp] in the cytosol. (3R)-3-Hydroxypalmitoyl-[acyl-carrier-protein] hydro-lyase (EC 2.3.1.86), encoded by sp_O07610_O07610 or sp_O31826_O31826 or sp_P23971_P23971 or sp_P94547_P94547 or sp_P96575_P96575 or sp_P94584_P94584.
- H+ + NADH + (2E)-Hexadecenoyl-[acp] -> NAD + hexadecanoyl-acp in the cytosol. Hexadecanoyl-[acyl-carrier protein]:malonyl-CoA C-acyltransferase(decarboxylating, oxoacyl- and enoyl-reducing) (EC 2.3.1.86), encoded by sp_O07610_O07610 or sp_O31826_O31826 or sp_P23971_P23971 or sp_P94547_P94547 or sp_P96575_P96575 or sp_P54616_P54616.
- H+ + NADH + (2E)-Hexadecenoyl-[acp] -> NAD + Palmitoyl-ACP in the cytosol. trans hexadecenoyl-[acp] reductase (EC 1.3.1.9), encoded by sp_P54616_P54616.
- H+ + Malonyl-acyl-carrierprotein- + Palmitoyl-ACP -> CO2 + ACP + 3-Oxooctadecanoyl-[acyl-carrier protein] in the cytosol. 3-oxoacyl-[acyl-carrier-protein] synthase (n-C18:0) (EC 2.3.1.179, 2.3.1.41), encoded by sp_O34340_O34340.
- H+ + NADPH + 3-Oxooctadecanoyl-[acyl-carrier protein] <-> NADP + R-3-Hydroxyoctadecanoyl-acyl-carrierprotein- in the cytosol. 3-oxoacyl-[acyl-carrier-protein] reductase (n-C18:0) (EC 1.1.1.100), encoded by sp_P51831_P51831.
- R-3-Hydroxyoctadecanoyl-acyl-carrierprotein- -> H2O + trans-octadec-2-enoyl-[acyl-carrier protein] in the cytosol. 3-hydroxyacyl-[acyl-carrier-protein] dehydratase (n-C18:0) (EC 4.2.1.59, 4.2.1.58, 4.2.1.60, 4.2.1.61), encoded by sp_P94584_P94584.
- (R)-3-Hydroxyoctanoyl-[acyl-carrier protein] -> H2O + (2E)-Octenoyl-[acp] in the cytosol. (3R)-3-Hydroxybutanoyl-[acyl-carrier-protein] hydro-lyase (EC 2.3.1.86), encoded by sp_O07610_O07610 or sp_O31826_O31826 or sp_P23971_P23971 or sp_P94547_P94547 or sp_P96575_P96575 or sp_P94584_P94584.
- H+ + NADH + (2E)-Octenoyl-[acp] -> NAD + Octanoyl-ACP in the cytosol. Octanoyl-[acyl-carrier protein]:malonyl-CoA C-acyltransferase(decarboxylating, oxoacyl- and enoyl-reducing) (EC 2.3.1.86), encoded by sp_O07610_O07610 or sp_O31826_O31826 or sp_P23971_P23971 or sp_P94547_P94547 or sp_P96575_P96575 or sp_P54616_P54616.
- H+ + Octanoyl-ACP + Malonyl-acyl-carrierprotein- -> CO2 + 3-oxodecanoyl-acp + ACP in the cytosol. Octanoyl-[acyl-carrier protein]:malonyl-[acyl-carrier-protein] C-acyltransferase (decarboxylating) (EC 2.3.1.180), encoded by sp_O07610_O07610 or sp_O31826_O31826 or sp_P23971_P23971 or sp_P94547_P94547 or sp_P96575_P96575 or sp_O07600_O07600 or sp_O34340_O34340 or sp_O34746_O34746.
- H+ + NADPH + 3-oxodecanoyl-acp -> NADP + (R)-3-Hydroxydecanoyl-[acyl-carrier protein] in the cytosol. (3R)-3-Hydroxydecanoyl-[acyl-carrier-protein]:NADP+ oxidoreductase (EC 2.3.1.86), encoded by sp_O07610_O07610 or sp_O31826_O31826 or sp_P23971_P23971 or sp_P94547_P94547 or sp_P96575_P96575 or sp_P51831_P51831.
- (R)-3-Hydroxydecanoyl-[acyl-carrier protein] <-> H2O + (2E)-Decenoyl-[acp] in the cytosol. (3R)-3-Hydroxybutanoyl-[acyl-carrier-protein] hydro-lyase (EC 2.3.1.86), encoded by sp_O07610_O07610 or sp_O31826_O31826 or sp_P23971_P23971 or sp_P94547_P94547 or sp_P96575_P96575 or sp_P94584_P94584.
- H+ + NADH + (2E)-Decenoyl-[acp] -> NAD + Decanoyl-ACP in the cytosol. Decanoyl-[acyl-carrier protein]:malonyl-CoA C-acyltransferase(decarboxylating, oxoacyl- and enoyl-reducing) (EC 2.3.1.86), encoded by sp_O07610_O07610 or sp_O31826_O31826 or sp_P23971_P23971 or sp_P94547_P94547 or sp_P96575_P96575 or sp_P54616_P54616.
- H+ + Decanoyl-ACP + Malonyl-acyl-carrierprotein- -> CO2 + 3-oxododecanoyl-acp + ACP in the cytosol. Decanoyl-[acyl-carrier protein]:malonyl-[acyl-carrier-protein] C-acyltransferase (decarboxylating) (EC 2.3.1.180), encoded by sp_O07610_O07610 or sp_O31826_O31826 or sp_P23971_P23971 or sp_P94547_P94547 or sp_P96575_P96575 or sp_O07600_O07600 or sp_O34340_O34340 or sp_O34746_O34746.
- NADP + D-3-Hydroxydodecanoyl-[acp] <-> H+ + NADPH + 3-oxododecanoyl-acp in the cytosol. (3R)-3-Hydroxydodecanoyl-[acyl-carrier-protein]:NADP+ oxidoreductase (EC 2.3.1.86), encoded by sp_O07610_O07610 or sp_O31826_O31826 or sp_P23971_P23971 or sp_P94547_P94547 or sp_P96575_P96575 or sp_P51831_P51831.
- HMA <-> H2O + (2E)-Tetradecenoyl-[acp] in the cytosol. (3R)-3-Hydroxypalmitoyl-[acyl-carrier-protein] hydro-lyase (EC 2.3.1.86), encoded by sp_O07610_O07610 or sp_O31826_O31826 or sp_P23971_P23971 or sp_P94547_P94547 or sp_P96575_P96575 or sp_P94584_P94584.
- H+ + NADH + (2E)-Tetradecenoyl-[acp] -> NAD + Myristoyl-ACP in the cytosol. Tetradecanoyl-[acyl-carrier protein]:malonyl-CoA C-acyltransferase(decarboxylating, oxoacyl- and enoyl-reducing) (EC 2.3.1.86), encoded by sp_O07610_O07610 or sp_O31826_O31826 or sp_P23971_P23971 or sp_P94547_P94547 or sp_P96575_P96575 or sp_P54616_P54616.
- H+ + Myristoyl-ACP + Malonyl-acyl-carrierprotein- -> CO2 + 3-oxohexadecanoyl-acp + ACP in the cytosol. Tetradecanoyl-[acyl-carrier protein]:malonyl-[acyl-carrier-protein] C-acyltransferase (decarboxylating) (EC 2.3.1.180), encoded by sp_O07610_O07610 or sp_O31826_O31826 or sp_P23971_P23971 or sp_P94547_P94547 or sp_P96575_P96575 or sp_O07600_O07600 or sp_O34340_O34340 or sp_O34746_O34746.
- NADP + R-3-hydroxypalmitoyl-acyl-carrierprotein- <-> H+ + NADPH + 3-oxohexadecanoyl-acp in the cytosol. (3R)-3-Hydroxypalmitoyl-[acyl-carrier-protein]:NADP+ oxidoreductase (EC 2.3.1.86), encoded by sp_O07610_O07610 or sp_O31826_O31826 or sp_P23971_P23971 or sp_P94547_P94547 or sp_P96575_P96575 or sp_P51831_P51831.
- H+ + NADH + trans-2,3-Dehydroacyl-[acyl-carrier protein] -> NAD + Acyl-[acyl-carrier protein] in the cytosol. acyl-[acyl-carrier-protein]:NAD+ oxidoreductase (EC 1.3.1.9), encoded by sp_P54616_P54616.
- R-3-hydroxypalmitoyl-acyl-carrierprotein- <-> H2O + 2-Hexadecenoyl-[acyl-carrier protein] in the cytosol. (3R)-3-Hydroxypalmitoyl-[acyl-carrier protein] hydro-lyase (EC 4.2.1.59, 4.2.1.58, 4.2.1.60, 4.2.1.61), encoded by sp_P94584_P94584.
- H+ + NADH + (2E)-Octadecenoyl-[acp] -> NAD + Stearoyl-[acyl-carrier protein] in the cytosol. rxn07579 (EC 1.3.1.9), encoded by sp_P54616_P54616.
- H+ + Malonyl-acyl-carrierprotein- + cis-dec-3-enoyl-[acyl-carrier protein] -> CO2 + ACP + 3-oxo-cis-dodec-5-enoyl-[acyl-carrier protein] in the cytosol. 3-oxoacyl-[acyl-carrier-protein] synthase (n-C12:1) (EC 2.3.1.179, 2.3.1.41), encoded by sp_O34340_O34340.
- H+ + NADPH + 3-oxo-cis-dodec-5-enoyl-[acyl-carrier protein] <-> NADP + (R)-3-hydroxy-cis-dodec-5-enoyl-[acyl-carrier protein] in the cytosol. 3-oxoacyl-[acyl-carrier-protein] reductase (n-C12:1) (EC 1.1.1.100), encoded by sp_P51831_P51831.
- (R)-3-hydroxy-cis-dodec-5-enoyl-[acyl-carrier protein] -> H2O + trans-3-cis-5-dodecenoyl-[acyl-carrier protein] in the cytosol. 3-hydroxyacyl-[acyl-carrier-protein] dehydratase (n-C12:1) (EC 4.2.1.59, 4.2.1.58, 4.2.1.60, 4.2.1.61), encoded by sp_P94584_P94584.
- H+ + NADH + trans-3-cis-5-dodecenoyl-[acyl-carrier protein] <-> NAD + cis-dodec-5-enoyl-[acyl-carrier protein] in the cytosol. enoyl-[acyl-carrier-protein] reductase (NADH) (n-C12:1) (EC 1.3.1.9), encoded by sp_P54616_P54616.
- H+ + Malonyl-acyl-carrierprotein- + cis-dodec-5-enoyl-[acyl-carrier protein] -> CO2 + ACP + 3-oxo-cis-myristol-7-eoyl-[acyl-carrier protein] in the cytosol. 3-oxoacyl-[acyl-carrier-protein] synthase (n-C14:1) (EC 2.3.1.179, 2.3.1.41), encoded by sp_O34340_O34340.
- H+ + NADPH + 3-oxo-cis-myristol-7-eoyl-[acyl-carrier protein] <-> NADP + (R)-3-hydroxy-cis-myristol-7-eoyl-[acyl-carrier protein] in the cytosol. 3-oxoacyl-[acyl-carrier-protein] reductase (n-C14:1) (EC 1.1.1.100), encoded by sp_P51831_P51831.
- (R)-3-hydroxy-cis-myristol-7-eoyl-[acyl-carrier protein] -> H2O + trans-3-cis-7-myristoleoyl-[acyl-carrier protein] in the cytosol. 3-hydroxyacyl-[acyl-carrier-protein] dehydratase (n-C14:1) (EC 4.2.1.59, 4.2.1.58, 4.2.1.60, 4.2.1.61), encoded by sp_P94584_P94584.
- H+ + NADH + trans-3-cis-7-myristoleoyl-[acyl-carrier protein] <-> NAD + Tetradecenoyl-ACP in the cytosol. enoyl-[acyl-carrier-protein] reductase (NADH) (n-C14:1) (EC 1.3.1.9), encoded by sp_P54616_P54616.
- H+ + Malonyl-acyl-carrierprotein- + Tetradecenoyl-ACP -> CO2 + ACP + 3-oxo-cis-palm-9-eoyl-[acyl-carrier protein] in the cytosol. 3-oxoacyl-[acyl-carrier-protein] synthase (n-C16:1) (EC 2.3.1.179, 2.3.1.41), encoded by sp_O34340_O34340.
- H+ + NADPH + 3-oxo-cis-palm-9-eoyl-[acyl-carrier protein] <-> NADP + (R)-3-hydroxy-cis-palm-9-eoyl-[acyl-carrier protein] in the cytosol. 3-oxoacyl-[acyl-carrier-protein] reductase (n-C16:1) (EC 1.1.1.100), encoded by sp_P51831_P51831.
- (R)-3-hydroxy-cis-palm-9-eoyl-[acyl-carrier protein] -> H2O + trans-3-cis-9-palmitoleoyl-[acyl-carrier protein] in the cytosol. 3-hydroxyacyl-[acyl-carrier-protein] dehydratase (n-C16:1) (EC 4.2.1.59, 4.2.1.58, 4.2.1.60, 4.2.1.61), encoded by sp_P94584_P94584.
- H+ + NADH + trans-3-cis-9-palmitoleoyl-[acyl-carrier protein] <-> NAD + Hexadecenoyl-ACP in the cytosol. enoyl-[acyl-carrier-protein] reductase (NADH) (n-C16:1) (EC 1.3.1.9), encoded by sp_P54616_P54616.
- H+ + Malonyl-acyl-carrierprotein- + Hexadecenoyl-ACP -> CO2 + ACP + 3-oxo-cis-vacc-11-enoyl-[acyl-carrier protein] in the cytosol. 3-oxoacyl-[acyl-carrier-protein] synthase (n-C18:1) (EC 2.3.1.179, 2.3.1.41), encoded by sp_O34340_O34340.
- H+ + NADPH + 3-oxo-cis-vacc-11-enoyl-[acyl-carrier protein] <-> NADP + (R)-3-hydroxy-cis-vacc-11-enoyl-[acyl-carrier protein] in the cytosol. 3-oxoacyl-[acyl-carrier-protein] reductase (n-C18:1) (EC 1.1.1.100), encoded by sp_P51831_P51831.
- (R)-3-hydroxy-cis-vacc-11-enoyl-[acyl-carrier protein] -> H2O + trans-3-cis-11-vacceoyl-[acyl-carrier protein] in the cytosol. 3-hydroxyacyl-[acyl-carrier-protein] dehydratase (n-C18:1) (EC 4.2.1.59, 4.2.1.58, 4.2.1.60, 4.2.1.61), encoded by sp_P94584_P94584.
- H+ + NADH + trans-3-cis-11-vacceoyl-[acyl-carrier protein] <-> NAD + Octadecenoyl-ACP in the cytosol. enoyl-[acyl-carrier-protein] reductase (NADH) (n-C18:1) (EC 1.3.1.9), encoded by sp_P54616_P54616.
- H+ + Acetyl-CoA + Malonyl-acyl-carrierprotein- -> CO2 + CoA + Acetoacetyl-ACP in the cytosol. beta-ketoacyl-ACP synthase (2) (EC 2.3.1.180), encoded by sp_O07600_O07600 or sp_O34746_O34746.
- 12 H+ + 8 NADPH + 4 Malonyl-acyl-carrierprotein- + Iso-C6:0 ACP -> 4 H2O + 4 CO2 + 8 NADP + 4 ACP + Iso-C14:0 ACP in the cytosol. b-ketoacyl synthetase (Iso-C14:0) (EC 2.3.1.179, 2.3.1.41), encoded by sp_O34340_O34340.
- 12 H+ + 8 NADPH + 4 Malonyl-acyl-carrierprotein- + Iso-C7:0 ACP -> 4 H2O + 4 CO2 + 8 NADP + 4 ACP + iso-C15:0 ACP in the cytosol. b-ketoacyl synthetase (Iso-C15:0) (EC 2.3.1.179, 2.3.1.41), encoded by sp_O34340_O34340.
- 15 H+ + 10 NADPH + 5 Malonyl-acyl-carrierprotein- + Fatty Acid (n-C5:0 ACP) -> 5 H2O + 5 CO2 + 10 NADP + 5 ACP + pentadecanoyl-ACP (n-C15:0ACP) in the cytosol. b-ketoacyl synthetase (C15:0) (EC 2.3.1.179, 2.3.1.41), encoded by sp_O34340_O34340.
- 15 H+ + 10 NADPH + 5 Malonyl-acyl-carrierprotein- + Iso-C6:0 ACP -> 5 H2O + 5 CO2 + 10 NADP + 5 ACP + Iso-C16:0 ACP in the cytosol. b-ketoacyl synthetase (Iso-C16:0) (EC 2.3.1.179, 2.3.1.41), encoded by sp_O34340_O34340.
- 18 H+ + 12 NADPH + 6 Malonyl-acyl-carrierprotein- + Fatty Acid (n-C5:0 ACP) -> 6 H2O + 6 CO2 + 12 NADP + 6 ACP + heptadecanoyl-ACP (n-C17:0ACP) in the cytosol. b-ketoacyl synthetase (C17:0) (EC 2.3.1.179, 2.3.1.41), encoded by sp_O34340_O34340.

Genes: sp_O07610_O07610, sp_O31826_O31826, sp_P23971_P23971, sp_P94547_P94547, sp_P96575_P96575, sp_P54616_P54616, sp_P94584_P94584, sp_P51831_P51831, sp_O07600_O07600, sp_O34340_O34340, sp_O34746_O34746, sp_O31782_O31782, sp_O31827_O31827, sp_P40806_P40806, sp_Q08787_Q08787, sp_P27206_P27206, sp_P39845_P39845, sp_P39846_P39846, sp_P39847_P39847, sp_P45745_P45745, sp_P94459_P94459, sp_Q04747_Q04747